gapseq_com (YunliEricHsieh/IMIC): ubiquinol-7 biosynthesis (prokaryotic)
Organism: an organism or community that the file does not name
18 reactions and 22 genes.
The model file names no subsystems; reactions are grouped by the subsystem or pathway that their identifiers have in BiGG, VMH, KEGG or MetaCyc, so a group may be only a fragment of its pathway.

- 4-Hydroxybenzoate-c0 + all-trans-Hexaprenyl diphosphate-c0 → H+-c0 + PPi-c0 + 3-Hexaprenyl-4-hydroxybenzoate-c0 in the c 8. R05616, encoded by HLX50_19435.
- H+-c0 + S-Adenosyl-homocysteine-c0 + 2-Octaprenyl-6-methoxyphenol-c0 → S-Adenosyl-L-methionine-c0 + 2-Octaprenyl-6-hydroxyphenol-c0 in the c 8. S-adenosyl-L-methionine:3-(all-trans-octaprenyl)benzene-1,2-diol 2-O-methyltransferase, encoded by HLX50_05355 or HLX50_09775 or HLX50_10420 or HLX50_18945 or HLX50_19225.
- S-Adenosyl-L-methionine-c0 + 2-Hexaprenyl-6-methoxy-1,4-benzoquinone-c0 → H+-c0 + S-Adenosyl-homocysteine-c0 + 2-Hexaprenyl-3-methyl-6-methoxy-1,4-benzoquinone-c0 in the c 8. R04983, encoded by HLX50_05355 or HLX50_09775 or HLX50_10420 or HLX50_18945 or HLX50_19225.
- Ubiquinone-9-c0 + S-Adenosyl-homocysteine-c0 → S-Adenosyl-L-methionine-c0 + 3-Demethylubiquinone-9-c0 in the c 8. S-adenosyl-L-methionine:2-nonaprenyl-3-methyl-5-hydroxy-6-methoxy-1,4-benzoquinone 3-O-methyltransferase, encoded by HLX50_01035 or HLX50_03260 or HLX50_03455 or HLX50_14990 or HLX50_20295 or HLX50_22670 or HLX50_20085 or HLX50_22525.
- S-Adenosyl-L-methionine-c0 + 2-Octaprenyl-6-hydroxyphenol-c0 → H+-c0 + S-Adenosyl-homocysteine-c0 + 2-Octaprenyl-6-methoxyphenol-c0 in the c 8. S-adenosyl-L-methionine:3-(all-trans-octaprenyl)benzene-1,2-diol 2-O-methyltransferase, encoded by HLX50_22555.
- H+-c0 + S-Adenosyl-homocysteine-c0 + Ubiquinol-8-c0 → S-Adenosyl-L-methionine-c0 + 2-Octaprenyl-3-methyl-5-hydroxy-6-methoxy-1,4-benzoquinol-c0 in the c 8. 5-demethylubiquinone-8 methyltransferase, no gene assigned.
- S-Adenosyl-L-methionine-c0 + 2-Octaprenyl-6-methoxy-1,4-benzoquinone-c0 → H+-c0 + S-Adenosyl-homocysteine-c0 + 2-Octaprenyl-3-methyl-6-methoxy-1,4-benzoquinone-c0 in the c 8. MNXR188982_c8, encoded by HLX50_05355 or HLX50_09775 or HLX50_19225.
- H+-c0 + S-Adenosyl-homocysteine-c0 + Ubiquinone-8-c0 → S-Adenosyl-L-methionine-c0 + 2-Octaprenyl-3-methyl-5-hydroxy-6-methoxy-1,4-benzoquinone-c0 in the c 8. R05614, no gene assigned.
- S-Adenosyl-L-methionine-c0 + 3-Demethylubiquinone-9-c0 → Ubiquinone-9-c0 + S-Adenosyl-homocysteine-c0 in the c 8. S-adenosyl-L-methionine:2-nonaprenyl-3-methyl-5-hydroxy-6-methoxy-1,4-benzoquinone 3-O-methyltransferase, encoded by HLX50_07305 or HLX50_07780.
- H+-c0 + S-Adenosyl-homocysteine-c0 + 2-Polyprenyl-6-methoxyphenol-c0 → S-Adenosyl-L-methionine-c0 + 3-Polyprenylcatechol-c0 in the c 8. S-adenosyl-L-methionine:3-polyprenylcatechol 1-O-methyltransferase, encoded by HLX50_12035.
- S-Adenosyl-L-methionine-c0 + 2-Octaprenyl-3-methyl-5-hydroxy-6-methoxy-1,4-benzoquinol-c0 → H+-c0 + S-Adenosyl-homocysteine-c0 + Ubiquinol-8-c0 in the c 8. 5-demethylubiquinone-8 methyltransferase, encoded by HLX50_03260 or HLX50_14990 or HLX50_20295 or HLX50_22670.
- H+-c0 + S-Adenosyl-homocysteine-c0 + Q-c0 → S-Adenosyl-L-methionine-c0 + 2-Polyprenyl-3-methyl-5-hydroxy-6-methoxy-1,4-benzoquinone-c0 in the c 8. R08781, no gene assigned.
- S-Adenosyl-L-methionine-c0 + 2-Octaprenyl-6-methoxy-1,4-benzoquinol-c0 → H+-c0 + S-Adenosyl-homocysteine-c0 + 2-Octaprenyl3-methyl-6-methoxy- 1,4-benzoquinol-c0 in the c 8. 2-OCTAPRENYL-METHOXY-BENZOQ-METH-RXN.c, encoded by HLX50_03260 or HLX50_14990 or HLX50_20295 or HLX50_22670.
- S-Adenosyl-L-methionine-c0 + 2-Octaprenyl-3-methyl-5-hydroxy-6-methoxy-1,4-benzoquinone-c0 → H+-c0 + S-Adenosyl-homocysteine-c0 + Ubiquinone-8-c0 in the c 8. R05614, encoded by HLX50_07235.
- S-Adenosyl-L-methionine-c0 + 3-Polyprenylcatechol-c0 → H+-c0 + S-Adenosyl-homocysteine-c0 + 2-Polyprenyl-6-methoxyphenol-c0 in the c 8. S-adenosyl-L-methionine:3-polyprenylcatechol 1-O-methyltransferase, encoded by HLX50_00875.
- S-Adenosyl-L-methionine-c0 + 2-Polyprenyl-6-methoxy-1,4-benzoquinone-c0 → H+-c0 + S-Adenosyl-homocysteine-c0 + 2-Polyprenyl-3-methyl-6-methoxy-1,4-benzoquinone-c0 in the c 8. R08774, encoded by HLX50_20120.
- S-Adenosyl-L-methionine-c0 + 2-Polyprenyl-3-methyl-5-hydroxy-6-methoxy-1,4-benzoquinone-c0 → H+-c0 + S-Adenosyl-homocysteine-c0 + Q-c0 in the c 8. R08781, encoded by HLX50_05355 or HLX50_09775 or HLX50_10420 or HLX50_18945 or HLX50_19225.
- 4-Hydroxybenzoate-c0 + Solanesyl diphosphate-c0 → H+-c0 + PPi-c0 + Nonaprenyl-4-hydroxybenzoate-c0 in the c 8. solanesyl-diphosphate:4-hydroxybenzoate nonaprenyltransferase, encoded by HLX50_21220.

Genes: HLX50_05355, HLX50_09775, HLX50_10420, HLX50_18945, HLX50_19225, HLX50_22555, HLX50_19435, HLX50_07305, HLX50_07780, HLX50_21220, HLX50_03260, HLX50_14990, HLX50_20295, HLX50_22670, HLX50_07235, HLX50_00875, HLX50_20120, HLX50_01035, HLX50_03455, HLX50_20085, HLX50_22525, HLX50_12035